Arginine and proline metabolism in Streptococcus agalactiae
Subsystem of 1311.983 (emmamglass/Bacterial_Pathogens_GENRE_Database), a genome-scale metabolic model of Streptococcus agalactiae. It holds 16 reactions and 23 genes.
The model file names no subsystems; reactions are grouped by the subsystem or pathway that their identifiers have in BiGG, VMH, KEGG or MetaCyc, so a group may be only a fragment of its pathway.
Gene identifiers with a prefix, such as kpv:KPNIH29_09480, appear to be sequence matches in KEGG and can belong to other species.

reaction | equation | compartment | EC | gene rule | PMID
rxn05128_c: 4-(Glutamylamino)butanoate amidohydrolase | gamma-Glutamyl-GABA + H2O <=> L-Glutamate + GABA | cytosol | 3.5.1.94 | kpv:KPNIH29_09480 | -
rxn38123_c: ATP-L-glutamate 5-phosphotransferase | ATP + L-Glutamate <=> L-Glutamyl 5-phosphate + ADP | cytosol | 2.7.2.11 | sag:SAG0283 | -
rxn34567_c: Glutamate-5-Semialdehyde Dehydrogenase, Glyoxysome | NADPH + H+ + L-Glutamyl 5-phosphate => L-Glutamate5-semialdehyde + NADP + Phosphate | cytosol | 1.2.1.41 | sag:SAG0284 | -
rxn33610_c: Amino-Acid N-Acetyltransferase | Acetyl-CoA + L-Glutamate => N-Acetyl-L-glutamate + CoA + H+ | cytosol | 2.3.1.1 | aoi:AORI_2263 | -
rxn00471_c: L-Ornithine Ammonia-Lyase (Cyclizing; L-Proline-Forming) | Ornithine => L-Proline + NH3 | cytosol | 4.3.1.12 | car:cauri_1343 | -
rxn38909_c: 1-pyrroline-5-carboxylate reductase | NADP + L-Proline <=> 1-Pyrroline-5-carboxylate + NADPH + 2 H+ | cytosol | 1.5.1.2 | sag:SAG0173 or fpla:A4U99_07255 | -
rxn38910_c: 1-pyrroline-5-carboxylate reductase | NAD + L-Proline <=> NADH + 2 H+ + 1-Pyrroline-5-carboxylate | cytosol | 1.5.1.2 | sag:SAG0173 or fpla:A4U99_07255 | -
rxn00933_c: Proline Racemase | L-Proline => D-Proline | cytosol | 5.1.1.4 | hdi:HDIA_0807 | -
rxn00855_c: Acetyl-Coa:Putrescine N-Acetyltransferase | Putrescine + Acetyl-CoA => N-Acetylputrescine + CoA + H+ | cytosol | 2.3.1.57 | vsc:VSVS12_03417 or tje:TJEJU_1816 or fmg:HYN48_00045 or fpe:Ferpe_0689 or halj:G9465_20700 or pms:KNP414_04298 | -
rxn28051_c: Carbamoyl-phosphate:L-ornithine carbamoyltransferase | Ornithine + Carbamoylphosphate => Citrulline + Phosphate + H+ | cytosol | 2.1.3.3 | sak:SAK_2123 or csci:HDCHBGLK_00892 or sak:SAK_2065 | -
rxn33448_c: ARGININE-DEIMINASE-RXN | L-Arginine + H2O => NH3 + Citrulline | cytosol | 3.5.3.6 | sagm:BSA_21750 | -
rxn30397_c: HPROa | trans-4-Hydroxy-L-proline + NAD <=> 3-Hydroxy-L-1-pyrroline-5-carboxylate + NADH + 2 H+ | cytosol | 1.5.1.2 | sag:SAG0173 or fpla:A4U99_07255 | -
rxn30398_c: L-hydroxyproline dehydrogenase (NADP) | NADP + trans-4-Hydroxy-L-proline <=> NADPH + 2 H+ + 3-Hydroxy-L-1-pyrroline-5-carboxylate | cytosol | 1.5.1.2 | sag:SAG0173 or fpla:A4U99_07255 | -
rxn00002_c: Urea-1-carboxylate amidohydrolase | Allophanate + H2O + 3 H+ => 2 CO2 + 2 NH3 | cytosol | 3.5.1.54 | ndp:E2C04_14660 | -
rxn38142_c: 4-Guanidinobutanamide amidohydrolase | 4-Guanidinobutanamide + H2O => 4-Guanidinobutanoate + NH3 | cytosol | 3.5.1.4 | sag:SAG1611 or lagg:B0E33_10030 or sagm:BSA_15530 | -
rxn01374_c: Creatinine amidohydrolase | Creatinine + H2O <=> Creatine | cytosol | 3.5.2.10 | crs:FQB35_12790 | -